UDP-N-acetylmuramoyl-pentapeptide biosynthesis II (lysine-containing) in Eubacterium ventriosum ATCC 27560
Subsystem of Generated by homology with MetaCyc database (JunGeng/Microbiota-D3), a genome-scale metabolic model of Eubacterium ventriosum ATCC 27560. It holds 7 reactions and 7 genes.

1. glutamate racemase, EC 5.1.1.3
   L-glutamate <=> D-glutamate  (system)
   Genes: murI [WP_005358803.1]

2. UDP-N-acetylmuramoylalanine--D-glutamate ligase;UDP-N-acetylmuramoyl-L-alaninemdashD-glutamate ligase, EC 6.3.2.9
   ATP + UDP-N-acetyl-alpha-D-muramoyl-L-alanine + D-glutamate => ADP + H+ + phosphate + UDP-N-acetyl-alpha-D-muramoyl-L-alanyl-D-glutamate  (system)
   Genes: murD [WP_005360762.1]

3. D-alanine-D-alanine ligase;D-alaninemdashD-alanine ligase;D-alanine--D-alanine ligase;D-alanine:D-alanine ligase, EC 6.3.2.4
   ATP + 2 D-alanine => ADP + D-alanyl-D-alanine + H+ + phosphate  (system)
   Genes: NQ558_RS08995 [WP_040445758.1]

4. UDP-N-acetylmuramoyl-tripeptide--D-alanyl-D-alanine ligase, EC 6.3.2.10
   ATP + UDP-N-acetyl-alpha-D-muramoyl-L-alanyl-gamma-D-glutamyl-L-lysine + D-alanyl-D-alanine => ADP + UDP-N-acetyl-alpha-D-muramoyl-L-alanyl-gamma-D-glutamyl-L-lysyl-D-alanyl-D-alanine + H+ + phosphate  (system)
   Genes: NQ558_RS08990 [WP_005358605.1]

5. UDP-N-acetylglucosamine 1-carboxyvinyltransferase;UDP-N-acetylglucosamine enolpyruvyl transferase, EC 2.5.1.7
   phosphoenolpyruvate + UDP-N-acetyl-alpha-D-glucosamine => phosphate + UDP-N-acetyl-alpha-D-glucosamine-enolpyruvate  (system)
   Genes: NQ558_RS05530 [WP_005358843.1]

6. UDP-N-acetylenolpyruvylglucosamine reductase;UDP-N-acetylenolpyruvoylglucosamine reductase, EC 1.3.1.98
   NADPH + H+ + UDP-N-acetyl-alpha-D-glucosamine-enolpyruvate => NADP+ + UDP-N-acetyl-alpha-D-muramate  (system)
   Genes: murB [WP_005358908.1]

7. UDP-N-acetylmuramatemdashL-alanine ligase;UDP-N-acetylmuramate--L-alanine ligase;UDP-N-acetylmuramoyl--L-alanine ligase, EC 6.3.2.8
   ATP + L-alanine + UDP-N-acetyl-alpha-D-muramate => ADP + UDP-N-acetyl-alpha-D-muramoyl-L-alanine + H+ + phosphate  (system)
   Genes: murC [WP_005362460.1]

Genes: murI, NQ558_RS08995, NQ558_RS08990, murB, NQ558_RS05530, murD, murC